Glyoxylate and dicarboxylate metabolism in Dictyoglomus thermophilum H-6-12
Subsystem of KBase model GCF_000020965.1, a genome-scale metabolic model of Dictyoglomus thermophilum H-6-12. It holds 3 reactions and 3 genes.
The model file names no subsystems; reactions are grouped by the subsystem or pathway that their identifiers have in BiGG, VMH, KEGG or MetaCyc, so a group may be only a fragment of its pathway.

reaction | equation | compartment | EC | gene rule | PMID
rxn00245_c0: (R,R)-tartrate hydro-lyase (oxaloacetate-forming) | Tartrate => H2O + Oxaloacetate | cytosol | 4.2.1.32 | DICTH_RS05900 | -
rxn00328_c0: 4-hydroxy-2-oxoglutarate glyoxylate-lyase (pyruvate-forming) | 4-Hydroxy-2-oxoglutarate <=> Pyruvate + Glyoxalate | cytosol | 4.1.3.16, 4.1.3.42 | DICTH_RS02275 | -
rxn00980_c0: 2-Phosphoglycolate phosphohydrolase | H2O + 2-Phosphoglycolate => Phosphate + Glycolate | cytosol | 3.1.3.18 | DICTH_RS09385 | -